265669.9 (emmamglass/PATHGENN): Tryptophan metabolism
Organism: Listeria monocytogenes serotype 4b str. F2365
4 reactions and 8 genes.
The model file names no subsystems; reactions are grouped by the subsystem or pathway that their identifiers have in BiGG, VMH, KEGG or MetaCyc, so a group may be only a fragment of its pathway.
The model names genes by KEGG entries, such as daf:Desaf_0496. These are probably homologs, not this organism's own genes.

1. Acetyl-CoA:aralkylamine N-acetyltransferase, EC 2.3.1.87
   Acetyl-CoA + Serotonin => N-Acetylserotonin + CoA + H+  (cytosol)
   Genes: daf:Desaf_0496

2. Indole Acetamide Hydrolase, EC 3.5.1.4
   Indole-3-acetamide + H2O => Indoleacetate + NH3  (cytosol)
   Genes: fbt:D770_25305 or lmf:LMOf2365_2576 or lagg:B0E33_10030 or lmf:LMOf2365_0866

3. Hydorogen-peroxide:hydrogen-peroxide oxidoreductase, EC 1.11.1.21, 1.11.1.6
   2 3-Hydroxyanthranilate + 4 O2 => 2 O2- + Cinnavalininate + 2 H2O2 + 2 H+  (cytosol)
   Genes: rsa:RSal33209_0845 or lmf:LMOf2365_2776

4. 2-Aminomuconate Aminohydrolase, EC 3.5.99.5
   o-Aminomuconate + H2O => 4-Oxalocrotonate + NH3  (cytosol)
   Genes: xba:C7S18_00565

Genes: daf:Desaf_0496, fbt:D770_25305, lmf:LMOf2365_2576, lagg:B0E33_10030, lmf:LMOf2365_0866, rsa:RSal33209_0845, lmf:LMOf2365_2776, xba:C7S18_00565